1283.980 (emmamglass/PATHGENN): Fructose and mannose metabolism
Organism: Staphylococcus haemolyticus
11 reactions and 14 genes.
The model file names no subsystems; reactions are grouped by the subsystem or pathway that their identifiers have in BiGG, VMH, KEGG or MetaCyc, so a group may be only a fragment of its pathway.
Identifiers like dat:HRM2_08670 are KEGG genes, often of other species, which seem to stand in for this genome's matching genes.

1. Protein-N(pai)-phosphohistidine:sugar N(pai)-phosphotransferase (rxn06224_c), EC 2.7.1.69
   D-Mannitol + Protein N-pros-phosphohistidine ⇌ Protein histidine + 1-O-phosphonato-D-mannitol  (cytosol)
   Genes: dat:HRM2_08670 or shh:ShL2_00153

2. Protein-N(pai)-phosphohistidine:sugar N(pai)-phosphotransferase (rxn15351_c), EC 2.7.1.69
   beta-D-Mannose + Protein N-pros-phosphohistidine ⇌ D-mannose-6-phosphate + Protein histidine  (cytosol)
   Genes: lzh:D1B17_12095

3. D-mannose-6-phosphate aldose-ketose-isomerase (rxn32684_c), EC 5.3.1.8
   D-mannose-6-phosphate ⇌ 6-O-phosphonato-beta-D-fructofuranose  (cytosol)
   Genes: sha:SH0891

4. ATP:D-fructose 6-phosphotransferase (rxn32658_c), EC 2.7.1.1, 2.7.1.4
   ATP + D-Fructose ⇌ ADP + H+ + 6-O-phosphonato-beta-D-fructofuranose  (cytosol)
   Genes: shh:ShL2_00881

5. Protein-N(pai)-phosphohistidine:sugar N(pai)-phosphotransferase (rxn06348_c), EC 2.7.1.69
   D-Fructose + Protein N-pros-phosphohistidine ⇌ D-fructose-1-phosphate + Protein histidine  (cytosol)
   Genes: shh:ShL2_02042

6. D-Fructose 1-phosphate D-glyceraldehyde-3-phosphate-lyase (rxn38459_c), EC 4.1.2.13
   D-fructose-1-phosphate ⇌ D-Glyceraldehyde + Glycerone-phosphate  (cytosol)
   Genes: sha:SH0910 or sha:SH0450

7. Fructose-1-Phosphate Kinase (rxn30019_c), EC 2.7.1.56
   ATP + D-fructose-1-phosphate ⇌ ADP + H+ + D-fructose-1,6-bisphosphate  (cytosol)
   Genes: sha:SH2195

8. D-Allose-6-Phosphate Aldose-Ketose-Isomerase (rxn08113_c), EC 5.3.1.-
   D-Allose 6-phosphate ⇌ Allulose 6-phosphate  (cytosol)
   Genes: tte:TTE0146 or pcay:FRD00_24375

9. D-Glucitol:NAD+ 2-oxidoreductase (rxn00634_c), EC 1.1.1.124, 1.1.1.138, 1.1.1.14
   Sorbitol + NAD ⇌ NADH + H+ + D-Fructose  (cytosol)
   Genes: sha:SH0215

10. Mannose-1-Phosphate Guanylyltransferase (rxn33633_c), EC 2.7.7.13
   D-Mannose1-phosphate + GTP → PPi + GDP-mannose  (cytosol)
   Genes: ful:C4N20_04100

11. GDP-L-fucose synthase (rxn32399_c), EC 1.1.1.271
   GDP-4-dehydro-D-rhamnose + NADPH + H+ ⇌ GDP-L-fucose + NADP  (cytosol)
   Genes: vai:BU251_02230